Fatty acid activation in Plasmodium falciparum 3D7
Subsystem of Plasmodium falciparum 3D7_GCF_000002765.6.faa (wupeng1998/PEAR), a genome-scale metabolic model of Plasmodium falciparum 3D7. It holds 6 reactions and 13 genes.
The model file names no subsystems; reactions are grouped by the subsystem or pathway that their identifiers have in BiGG, VMH, KEGG or MetaCyc, so a group may be only a fragment of its pathway.

reaction | equation | compartment | EC | gene rule | PMID
FACOAL160: Fatty acid  CoA ligase  hexadecanoate | ATP + Coenzyme A + Hexadecanoate (n-C16:0) => AMP + Palmitoyl-CoA (n-C16:0CoA) + Diphosphate | cytosol | 6.2.1.3 | XP_001348934.1 or XP_001349208.1 or XP_001349655.1 or XP_001349658.1 or XP_001350416.1 or XP_001350782.1 or XP_001350916.1 or XP_001351087.1 or XP_001351333.1 or XP_001351807.1 or XP_002809127.1 or XP_966049.1 or XP_966180.1 | -
FACOAL161: Fatty acid  CoA ligase  hexadecenoate | ATP + Coenzyme A + Hexadecenoate (n-C16:1) => AMP + Hexadecenoyl-CoA (n-C16:1CoA) + Diphosphate | cytosol | - | XP_001348934.1 or XP_001349208.1 or XP_001349655.1 or XP_001349658.1 or XP_001350416.1 or XP_001350782.1 or XP_001350916.1 or XP_001351087.1 or XP_001351333.1 or XP_001351807.1 or XP_002809127.1 or XP_966049.1 or XP_966180.1 | -
FACOAL180: Fatty acid  CoA ligase  octadecanoate | ATP + Coenzyme A + Octadecanoate (n-C18:0) => AMP + Diphosphate + Stearoyl-CoA (n-C18:0CoA) | cytosol | 6.2.1.3 | XP_001348934.1 or XP_001349208.1 or XP_001349655.1 or XP_001349658.1 or XP_001350416.1 or XP_001350782.1 or XP_001350916.1 or XP_001351087.1 or XP_001351333.1 or XP_001351807.1 or XP_002809127.1 or XP_966049.1 or XP_966180.1 | -
FACOAL181: Fatty acid  CoA ligase  octadecenoate | ATP + Coenzyme A + Octadecenoate (n-C18:1) => AMP + Octadecenoyl-CoA (n-C18:1CoA) + Diphosphate | cytosol | - | XP_001348934.1 or XP_001349208.1 or XP_001349655.1 or XP_001349658.1 or XP_001350416.1 or XP_001350782.1 or XP_001350916.1 or XP_001351087.1 or XP_001351333.1 or XP_001351807.1 or XP_002809127.1 or XP_966049.1 or XP_966180.1 | -
FACOAL1821: Linoleic acid:CoA ligase (AMP-forming) | ATP + Coenzyme A + Linoleic acid (all cis C18:2) n-6 => AMP + Linoleic coenzyme A + Diphosphate | cytosol | 6.2.1.3 | XP_001348934.1 or XP_001349208.1 or XP_001349655.1 or XP_001349658.1 or XP_001350416.1 or XP_001350782.1 or XP_001350916.1 or XP_001351087.1 or XP_001351333.1 or XP_001351807.1 or XP_002809127.1 or XP_966049.1 or XP_966180.1 | -
FACOAL80: Fatty-acid--CoA ligase (octanoate) | ATP + Coenzyme A + Octanoate (n-C8:0) => AMP + Octanoyl-CoA (n-C8:0CoA) + Diphosphate | cytosol | 6.2.1.3 | XP_001348934.1 or XP_001349208.1 or XP_001349655.1 or XP_001349658.1 or XP_001350416.1 or XP_001350782.1 or XP_001350916.1 or XP_001351087.1 or XP_001351333.1 or XP_001351807.1 or XP_002809127.1 or XP_966049.1 or XP_966180.1 | -

Genes: XP_001348934.1, XP_001349208.1, XP_001349655.1, XP_001349658.1, XP_001350416.1, XP_001350782.1, XP_001350916.1, XP_001351087.1, XP_001351333.1, XP_001351807.1, XP_002809127.1, XP_966049.1, XP_966180.1